EMBL GEMs Actinomyces meyeri W712: Cofactor and Prosthetic Group Biosynthesis
Organism: Actinomyces meyeri W712
80 reactions and 63 genes.
The model file names no subsystems; reactions are grouped by the subsystem or pathway that their identifiers have in BiGG, VMH, KEGG or MetaCyc, so a group may be only a fragment of its pathway.

1. 4-Hydroxy-L-threonine kinase (4HTHRK), EC 2.7.1
   4-Hydroxy-L-threonine + ATP → ADP + H+ + O-Phospho-4-hydroxy-L-threonine  (cytosol)

2. O-Phospho-4-hydroxy-L-threonine:2-oxoglutarate aminotransferase (OHPBAT), EC 2.6.1.52
   L-Glutamate + 2-Oxo-3-hydroxy-4-phosphobutanoate ⇌ 2-Oxoglutarate + O-Phospho-4-hydroxy-L-threonine  (cytosol)
   Genes: WP_050694270.1

3. 2-oxoglutarate decarboxylase (OXGDC2), EC 4.1.1.71
   2-Oxoglutarate + H+ + Thiamine diphosphate → CO2 + Succinate semialdehyde-thiamin diphosphate anion  (cytosol)
   Genes: WP_050695258.1

4. 2-succinyl-6-hydroxy-2,4-cyclohexadiene 1-carboxylate synthase (SHCHCS2)
   Isochorismate + Succinate semialdehyde-thiamin diphosphate anion → 2-Succinyl-6-hydroxy-2,4-cyclohexadiene-1-carboxylate + Pyruvate + Thiamine diphosphate  (cytosol)
   Genes: WP_050695258.1

5. O-succinylbenzoate-CoA synthase (SUCBZS), EC 4.2.1.113
   2-Succinyl-6-hydroxy-2,4-cyclohexadiene-1-carboxylate → H2O + O-Succinylbenzoate  (cytosol)
   Genes: WP_082176001.1

6. O-succinylbenzoate-CoA ligase (SUCBZL), EC 6.2.1.26
   ATP + CoA + O-Succinylbenzoate → AMP + Diphosphate + O-Succinylbenzoyl-CoA  (cytosol)
   Genes: WP_050695262.1

7. Naphthoate synthase (NPHS), EC 4.1.3.36
   O-Succinylbenzoyl-CoA → CoA + 1,4-Dihydroxy-2-naphthoate  (cytosol)
   Genes: WP_050695260.1

8. 1,4-dihydroxy-2-naphthoate octaprenyltransferase (DHNAOT)
   1,4-Dihydroxy-2-naphthoate + All-trans-Octaprenyl diphosphate → 2-Demethylmenaquinone 8 + CO2 + H+ + Diphosphate  (cytosol)
   Genes: WP_050695263.1

9. 1-deoxy-D-xylulose 5-phosphate synthase (DXPS), EC 2.2.1.7
   Glyceraldehyde 3-phosphate + H+ + Pyruvate → CO2 + 1-deoxy-D-xylulose 5-phosphate  (cytosol)
   Genes: WP_050694657.1

10. 1-deoxy-D-xylulose reductoisomerase (DXPRIi), EC 1.1.1.267
   1-deoxy-D-xylulose 5-phosphate + H+ + NADPH → 2-C-methyl-D-erythritol 4-phosphate + NADP+  (cytosol)
   Genes: WP_050694841.1

11. 2-C-methyl-D-erythritol 4-phosphate cytidylyltransferase (MEPCT), EC 2.7.7.60
   2-C-methyl-D-erythritol 4-phosphate + CTP + H+ → 4-(cytidine 5'-diphospho)-2-C-methyl-D-erythritol + Diphosphate  (cytosol)
   Genes: WP_050695343.1

12. 4-(cytidine 5'-diphospho)-2-C-methyl-D-erythritol kinase (CDPMEK), EC 2.7.1.148
   4-(cytidine 5'-diphospho)-2-C-methyl-D-erythritol + ATP → 2-phospho-4-(cytidine 5'-diphospho)-2-C-methyl-D-erythritol + ADP + H+  (cytosol)
   Genes: WP_050695147.1

13. 2-C-methyl-D-erythritol 2,4-cyclodiphosphate synthase (MECDPS), EC 4.6.1.12
   2-phospho-4-(cytidine 5'-diphospho)-2-C-methyl-D-erythritol → 2-C-methyl-D-erythritol 2,4-cyclodiphosphate + CMP  (cytosol)
   Genes: WP_050695335.1

14. 2C-methyl-D-erythritol 2,4 cyclodiphosphate dehydratase (MECDPDH2)
   2-C-methyl-D-erythritol 2,4-cyclodiphosphate + NADH → 1-hydroxy-2-methyl-2-(E)-butenyl 4-diphosphate + H2O + NAD+  (cytosol)
   Genes: WP_050694839.1

15. 1-hydroxy-2-methyl-2-(E)-butenyl 4-diphosphate reductase (dmpp) (DMPPS), EC 1.17.1.2
   H+ + 1-hydroxy-2-methyl-2-(E)-butenyl 4-diphosphate + NADH → Dimethylallyl diphosphate + H2O + NAD+  (cytosol)
   Genes: WP_050694420.1 or WP_050694708.1

16. Dimethylallyltranstransferase (DMATT), EC 2.5.1.1
   Dimethylallyl diphosphate + Isopentenyl diphosphate → Geranyl diphosphate + Diphosphate  (cytosol)
   Genes: WP_050694865.1 or WP_050695238.1

17. Geranyltranstransferase (GRTT), EC 2.5.1.10
   Geranyl diphosphate + Isopentenyl diphosphate → Farnesyl diphosphate + Diphosphate  (cytosol)
   Genes: WP_050694417.1 or WP_050695238.1

18. Octaprenyl pyrophosphate synthase (OCTDPS), EC 2.5.1.90
   Farnesyl diphosphate + 5 Isopentenyl diphosphate → All-trans-Octaprenyl diphosphate + 5 Diphosphate  (cytosol)
   Genes: WP_050695238.1

19. 1-hydroxy-2-methyl-2-(E)-butenyl 4-diphosphate reductase (ipdp) (IPDPS), EC 1.17.1.2
   H+ + 1-hydroxy-2-methyl-2-(E)-butenyl 4-diphosphate + NADH → H2O + Isopentenyl diphosphate + NAD+  (cytosol)
   Genes: WP_050694420.1 or WP_050694708.1

20. Thiamin pyrophosphatase (TDP), EC 3.6.1.15
   H2O + Thiamine diphosphate → H+ + Phosphate + Thiamin monophosphate  (cytosol)
   Genes: WP_050695867.1

21. Thiamine-phosphate kinase (TMPK), EC 2.7.4.16
   ATP + Thiamin monophosphate → ADP + Thiamine diphosphate  (cytosol)
   Genes: WP_050695736.1

22. Acyl-carrier protein synthase (ACPS1), EC 2.7.8.7
   Apoprotein + CoA → Acyl carrier protein + H+ + Adenosine 3',5'-bisphosphate  (cytosol)
   Genes: WP_050694889.1

23. Aspartate 1-decarboxylase (ASP1DC), EC 4.1.1.15
   L-Aspartate + H+ → Beta-Alanine + CO2  (cytosol)
   Genes: WP_050694259.1

24. Pantothenate synthase (PANTS), EC 6.3.2.1
   Beta-Alanine + ATP + (R)-Pantoate → AMP + H+ + (R)-Pantothenate + Diphosphate  (cytosol)
   Genes: WP_050694258.1

25. Pantothenate kinase (PNTK), EC 2.7.1.33
   ATP + (R)-Pantothenate → D-4'-Phosphopantothenate + ADP + H+  (cytosol)
   Genes: WP_082175806.1

26. Phosphopantothenate-cysteine ligase (PPNCL2), EC 6.3.2.5
   D-4'-Phosphopantothenate + CTP + L-Cysteine → N-((R)-4-Phosphopantothenoyl)-L-cysteine + CMP + H+ + Diphosphate  (cytosol)
   Genes: WP_050694762.1

27. Phosphopantothenoylcysteine decarboxylase (PPCDC), EC 4.1.1.36
   N-((R)-4-Phosphopantothenoyl)-L-cysteine + H+ → CO2 + Pantetheine 4'-phosphate  (cytosol)
   Genes: WP_050694762.1

28. Pantetheine-phosphate adenylyltransferase (PTPATi), EC 2.7.7.3
   ATP + H+ + Pantetheine 4'-phosphate → Dephospho-CoA + Diphosphate  (cytosol)
   Genes: WP_050694605.1

29. Dephospho-CoA kinase (DPCOAK), EC 2.7.1.24
   ATP + Dephospho-CoA → ADP + CoA + H+  (cytosol)
   Genes: WP_082175982.1

30. Biotin synthase (BTS3r), EC 2.8.1.6
   Dethiobiotin + 2 Sulfur ⇌ Biotin + Hydrogen sulfide  (cytosol)

31. Erythrose 4-phosphate dehydrogenase (E4PD), EC 1.2.1.72
   D-Erythrose 4-phosphate + H2O + NAD+ ⇌ 4-Phospho-D-erythronate + 2 H+ + NADH  (cytosol)
   Genes: WP_050694724.1

32. Erythronate 4-phosphate (4per) dehydrogenase (PERD), EC 1.1.1.290
   4-Phospho-D-erythronate + NAD+ ⇌ H+ + NADH + 2-Oxo-3-hydroxy-4-phosphobutanoate  (cytosol)

33. Glutathione oxidoreductase (GTHOr), EC 1.8.1.7
   Oxidized glutathione + H+ + NADPH ⇌ 2 Reduced glutathione + NADP+  (cytosol)

34. GTP cyclohydrolase I (GTPCI), EC 3.5.4.16
   GTP + H2O → 2-Amino-4-hydroxy-6-(erythro-1,2,3-trihydroxypropyl)dihydropteridine triphosphate + Formate + H+  (cytosol)
   Genes: WP_050695296.1

35. Dihydroneopterin triphosphate pyrophosphatase (DNTPPA), EC 3.6.1.67
   2-Amino-4-hydroxy-6-(erythro-1,2,3-trihydroxypropyl)dihydropteridine triphosphate + H2O → Dihydroneopterin monophosphate + H+ + Diphosphate  (cytosol)
   Genes: WP_050694672.1 or WP_050694696.1 or WP_050694807.1 or WP_082175958.1

36. Dihydroneopterin monophosphate dephosphorylase (DNMPPA), EC 3.6.1.-
   Dihydroneopterin monophosphate + H2O → Dihydroneopterin + Phosphate  (cytosol)
   Genes: WP_050694696.1 or WP_050695867.1

37. Dihydroneopterin aldolase reversible (DHNPA2r), EC 4.1.2.25
   Dihydroneopterin ⇌ 6-hydroxymethyl dihydropterin + Glycolaldehyde  (cytosol)
   Genes: WP_050695294.1

38. 6-hydroxymethyl-dihydropterin pyrophosphokinase (HPPK2), EC 2.7.6.3
   6-hydroxymethyl dihydropterin + ATP → 6-hydroxymethyl-dihydropterin pyrophosphate + AMP + H+  (cytosol)

39. Dihydropteroate synthase (DHPS2), EC 2.5.1.15
   4-Aminobenzoate + 6-hydroxymethyl-dihydropterin pyrophosphate → Dihydropteroate + Diphosphate  (cytosol)
   Genes: WP_050695295.1

40. Dihydrofolate synthase (DHFS), EC 6.3.2.17
   ATP + Dihydropteroate + L-Glutamate → ADP + 7,8-Dihydrofolate + H+ + Phosphate  (cytosol)
   Genes: WP_050694631.1

41. Dihydrofolate reductase (DHFR), EC 1.5.1.3
   7,8-Dihydrofolate + H+ + NADPH ⇌ NADP+ + 5,6,7,8-Tetrahydrofolate  (cytosol)
   Genes: WP_050694530.1

42. GTP diphosphokinase (GTPDPK), EC 2.7.6.5
   ATP + GTP → AMP + Guanosine 3'-diphosphate 5'-triphosphate + H+  (cytosol)
   Genes: WP_050695749.1

43. Guanosine 3'-diphosphate 5'-triphosphate 3'-diphosphatase (GDPTPDP), EC 3.1.7.2
   Guanosine 3'-diphosphate 5'-triphosphate + H2O → GTP + Diphosphate  (cytosol)

44. Isochorismate synthase (ICHORS), EC 5.4.4.2
   Chorismate ⇌ Isochorismate  (cytosol)
   Genes: WP_050695837.1

45. Lipoyl(octanoyl) transferase (LIPOCT)
   H+ + Octanoyl-ACP (n-C8:0ACP) → Acyl carrier protein + Octanoate (protein bound)  (cytosol)
   Genes: WP_050694827.1

46. Lipoate synthase (LIPOS)
   [4Fe-4S] iron-sulfur cluster + 2 S-Adenosyl-L-methionine + H+ + NAD+ + Octanoate (protein bound) → [2Fe-2S] iron-sulfur cluster + 2 5'-Deoxyadenosine + 2 Fe2+ + Lipoate (protein bound) + 2 L-Methionine + NADH  (cytosol)
   Genes: WP_050694828.1

47. Biotin synthase (BTS5)
   [2Fe-2S] iron-sulfur cluster + S-Adenosyl-L-methionine + Dethiobiotin → [2Fe-1S] desulfurated iron-sulfur cluster + Biotin + 5'-Deoxyadenosine + H+ + L-Methionine  (cytosol)

48. ISC [2Fe-2S] regeneration (I2FE2SR)
   [2Fe-1S] desulfurated iron-sulfur cluster + IscS with bound sulfur + IscU scaffold protein → 4 H+ + IscS sulfur acceptor protein + IscU with bound [2Fe-2S] cluster  (cytosol)

49. ISC Cysteine desulfuration (ICYSDS)
   L-Cysteine + IscS sulfur acceptor protein → L-Alanine + IscS with bound sulfur  (cytosol)
   Genes: WP_050694902.1

50. ISC [2Fe-2S] Synthesis II (I2FE2SS2)
   FADH2 + 2 Fe2+ + 2 IscS with bound sulfur + IscU with bound [2Fe-2S] cluster → FAD + 6 H+ + 2 IscS sulfur acceptor protein + IscU with two bound [2Fe-2S] clusters  (cytosol)

51. ISC [4Fe-4S] Reduction (I4FE4SR)
   FADH2 + 2 H+ + IscU with two bound [2Fe-2S] clusters → FAD + IscU with bound [4Fe-4S] cluster  (cytosol)

52. ISC [4Fe-4S] Transfer (I4FE4ST)
   4 H+ + IscU with bound [4Fe-4S] cluster → [4Fe-4S] iron-sulfur cluster + IscU scaffold protein  (cytosol)

53. 5'-deoxyadenosine nuclosidase (5DOAN)
   5'-Deoxyadenosine + H2O → 5'-deoxyribose + Adenine  (cytosol)

54. Ferrochelatase (FCLT), EC 4.99.1.1
   Fe2+ + Protoporphyrin → 2 H+ + Protoheme  (cytosol)
   Genes: WP_050694515.1 or WP_050695352.1

55. 3-methyl-2-oxobutanoate hydroxymethyltransferase (MOHMT), EC 2.1.2.11
   3-Methyl-2-oxobutanoate + H2O + 5,10-Methylenetetrahydrofolate → 2-Dehydropantoate + 5,6,7,8-Tetrahydrofolate  (cytosol)
   Genes: WP_050694823.1

56. 2-dehydropantoate 2-reductase (DPR), EC 1.1.1.169
   2-Dehydropantoate + H+ + NADPH → NADP+ + (R)-Pantoate  (cytosol)
   Genes: WP_050694545.1

57. NAD diphosphatase (NADDP), EC 3.6.1.9
   H2O + NAD+ → AMP + 2 H+ + NMN  (cytosol)
   Genes: WP_050694505.1 or WP_050694536.1

58. Nicotinamide-nucleotide adenylyltransferase (NMNAT), EC 2.7.7.18
   ATP + H+ + NMN → NAD+ + Diphosphate  (cytosol)

59. NAD kinase (NADK), EC 2.7.1.23
   ATP + NAD+ → ADP + H+ + NADP+  (cytosol)
   Genes: WP_050694811.1

60. NAD nucleosidase (NADN), EC 3.5.1.-
   H2O + NAD+ → ADPribose + H+ + Nicotinamide  (cytosol)

61. Nicotinamidase (NNAM), EC 3.5.1.19
   H2O + Nicotinamide → Nicotinate + Ammonium  (cytosol)
   Genes: WP_050695188.1

62. Octanoate non-lipoylated apo domain ligase (OCTNLL)
   ATP + H+ + Octanoate (n-C8:0) → AMP + Octanoate (protein bound) + Diphosphate  (cytosol)
   Genes: WP_050694993.1

63. Riboflavin kinase (RBFK), EC 2.7.1.26
   ATP + Riboflavin → ADP + FMN + H+  (cytosol)
   Genes: WP_050694552.1

64. FMN adenylyltransferase (FMNAT), EC 2.7.7.2
   ATP + FMN + H+ → FAD + Diphosphate  (cytosol)
   Genes: WP_050694552.1

65. FMN reductase (FMNRx2), EC 1.5.1.39
   FMN + H+ + NADPH → Reduced FMN + NADP+  (cytosol)
   Genes: WP_050695194.1

66. Ribosylnicotinamide kinase (RNMK), EC 2.7.1.22
   ATP + N Ribosylnicotinamide C11H15N2O5 → ADP + H+ + NMN  (cytosol)
   Genes: WP_050694374.1

67. Thiamine kinase (TMK), EC 2.7.1.89
   ATP + Thiamin → ADP + H+ + Thiamin monophosphate  (cytosol)

68. Coproporphyrinogen oxidase (O2 required) (CPPPGO), EC 1.3.3.3
   Coproporphyrinogen III + 2 H+ + O2 → 2 CO2 + 2 H2O + Protoporphyrinogen IX  (cytosol)
   Genes: WP_050694944.1

69. Protoporphyrinogen oxidase (aerobic) (PPPGO), EC 1.3.3.4
   1.5 O2 + Protoporphyrinogen IX → 3 H2O + Protoporphyrin  (cytosol)
   Genes: WP_050695863.1

70. Glutamate-1-semialdehyde aminotransferase (G1SAT), EC 5.4.3.8
   L-Glutamate 1-semialdehyde ⇌ 5-Amino-4-oxopentanoate  (cytosol)
   Genes: WP_050695862.1

71. Porphobilinogen synthase (PPBNGS), EC 4.2.1.24
   2 5-Amino-4-oxopentanoate → H+ + 2 H2O + Porphobilinogen  (cytosol)
   Genes: WP_050695481.1

72. Hydroxymethylbilane synthase (HMBS), EC 4.3.1.8
   H2O + 4 Porphobilinogen → Hydroxymethylbilane + 4 Ammonium  (cytosol)
   Genes: WP_050695483.1

73. Uroporphyrinogen-III synthase (UPP3S), EC 4.2.1.75
   Hydroxymethylbilane → H2O + Uroporphyrinogen III  (cytosol)

74. Uroporphyrinogen decarboxylase (uroporphyrinogen III) (UPPDC1), EC 4.1.1.37
   4 H+ + Uroporphyrinogen III → 4 CO2 + Coproporphyrinogen III  (cytosol)
   Genes: WP_050695484.1

75. Glutamyl-tRNA reductase (GLUTRR), EC 1.2.1.70
   L-Glutamyl-tRNA(Glu) + H+ + NADPH → L-Glutamate 1-semialdehyde + NADP+ + TRNA (Glu)  (cytosol)
   Genes: WP_082175931.1

76. Glutamyl-tRNA synthetase (GLUTRS), EC 6.1.1.24
   ATP + L-Glutamate + TRNA (Glu) → AMP + L-Glutamyl-tRNA(Glu) + Diphosphate  (cytosol)
   Genes: WP_050695383.1

77. Hypothetical enyme (HYPOE), EC 3.1.3.74
   H2O + Pyridoxamine 5'-phosphate → Phosphate + Pyridoxamine  (cytosol)
   Genes: WP_050694238.1

78. Pyridoxamine kinase (PYDAMK), EC 2.7.1.35
   ATP + Pyridoxamine → ADP + H+ + Pyridoxamine 5'-phosphate  (cytosol)

79. Pyridoxine 5-phosphate phosphatase (PDXPP), EC 3.1.3.74
   H2O + Pyridoxine 5'-phosphate → Phosphate + Pyridoxine  (cytosol)
   Genes: WP_050694238.1 or WP_050695578.1

80. Pyridoxine kinase (PYDXNK), EC 2.7.1.35
   ATP + Pyridoxine → ADP + H+ + Pyridoxine 5'-phosphate  (cytosol)

Genes: WP_050694889.1, WP_050694259.1, WP_050695147.1, WP_050694944.1, WP_050694530.1, WP_050694631.1, WP_050695263.1, WP_050695294.1, WP_050695295.1, WP_050694865.1, WP_050695238.1, WP_050694420.1, WP_050694708.1, WP_050694696.1, WP_050695867.1, WP_050694672.1, WP_050694807.1, WP_082175958.1, WP_082175982.1, WP_050694545.1, WP_050694841.1, WP_050694657.1, WP_050694724.1, WP_050694515.1, WP_050695352.1, WP_050694552.1, WP_050695194.1, WP_050695862.1, WP_082175931.1, WP_050695383.1, WP_050694417.1, WP_050695296.1, WP_050695749.1, WP_050695483.1, WP_050694238.1, WP_050695837.1, WP_050694902.1, WP_050694827.1, WP_050694828.1, WP_050694839.1, WP_050695335.1, WP_050695343.1, WP_050694823.1, WP_050694505.1, WP_050694536.1, WP_050694811.1, WP_050695188.1, WP_050695260.1, WP_050694993.1, WP_050694270.1, WP_050695258.1, WP_050694258.1, WP_050695578.1, WP_082175806.1, WP_050695481.1, WP_050694762.1, WP_050695863.1, WP_050694605.1, WP_050694374.1, WP_050695262.1, WP_082176001.1, WP_050695736.1, WP_050695484.1